Lipopolysaccharide biosynthesis in Rhizobium loti (strain MAFF303099)
Subsystem of Path2Models BMID000000141609, a genome-scale metabolic model of Rhizobium loti (strain MAFF303099). It holds 18 reactions and 23 genes.
The model assigns no subsystems; reactions are grouped by the KEGG pathway of their KEGG reaction, so a group may be only a fragment of its pathway. Arrows are two-way because the pipeline did not curate directions.

1. D-glycero-beta-D-manno-heptose-7-phosphate aldose-ketose-isomerase, EC 5.3.1.28
   sedoheptulose 7-phosphate(2-) <-> D-glycero-beta-D-manno-heptose 7-phosphate  (intracellular)
   Genes: mll2561
   KEGG R05645

2. ATP:D-glycero-beta-D-manno-heptose 7-phosphate 1-phosphotransferase, EC 2.7.1.167
   H(+) + D-glycero-beta-D-manno-heptose 1,7-bisphosphate + ADP <-> D-glycero-beta-D-manno-heptose 7-phosphate + ATP  (intracellular)
   Genes: mll2562
   KEGG R05646

3. R05146, EC 2.3.1.-
   (KDO)2-(lauroyl)-lipid IVA + holo-[acyl-carrier protein] <-> a dodecanoyl-[acp] + (KDO)2-lipid IVA  (intracellular)
   Genes: mlr1179 or MetaCyc_GJ9L_946_MONOMER
   KEGG R05146

4. CMP-3-deoxy-D-manno-oct-2-ulosonate:(KDO)-lipid IVA 3-deoxy-D-manno-oct-2-ulosonate transferase, EC 2.4.99.13
   H(+) + CMP + (KDO)2-lipid IVA <-> (KDO)-lipid IVA + CMP-3-deoxy-D-manno-octulosonate  (intracellular)
   Genes: mlr8269 or MetaCyc_GJ9L_6555_MONOMER
   KEGG R05074, R06285

5. CTP:3-deoxy-D-manno-octulosonate cytidylyltransferase, EC 2.7.7.38
   H(+) + diphosphate(3-) + CMP-3-deoxy-D-manno-octulosonate <-> CTP(3-) + 3-deoxy-D-manno-octulosonate  (intracellular)
   Genes: mlr5497 or MetaCyc_GJ9L_4303_MONOMER
   KEGG R03351

6. 3-Deoxy-D-manno-octulosonate-8-phosphate 8-phosphohydrolase, EC 3.1.3.45
   phosphate + 3-deoxy-D-manno-octulosonate <-> 8-phosphonato-3-deoxy-D-manno-oct-2-ulosonate(3-) + H2O  (intracellular)
   KEGG R03350

7. phosphoenolpyruvate:D-arabinose-5-phosphate C-(1-carboxyvinyl)transferase (phosphate-hydrolysing, 2-carboxy-2-oxoethyl-forming), EC 2.5.1.55, 4.1.2.16
   D-arabinose 5-phosphate + H2O + phosphoenolpyruvate <-> 8-phosphonato-3-deoxy-D-manno-oct-2-ulosonate(3-) + phosphate  (intracellular)
   Genes: mlr0374 or MetaCyc_GJ9L_660_MONOMER or MetaCyc_GJ9L_291_MONOMER
   KEGG R03254

8. CMP-3-deoxy-D-manno-oct-2-ulosonate:lipid IVA 3-deoxy-D-manno-oct-2-ulosonate transferase, EC 2.4.99.12
   H(+) + (KDO)-lipid IVA + CMP <-> lipid IVA(4-) + CMP-3-deoxy-D-manno-octulosonate  (intracellular)
   Genes: mlr8269 or MetaCyc_GJ9L_6555_MONOMER
   KEGG R04658

9. ATP:2,3,2',3'-tetrakis(3-hydroxytetradecanoyl)-D-glucosaminyl-beta-D-1,6-glucosaminyl-alpha-phosphate 4-O'-phosphotransferase, EC 2.7.1.130
   H(+) + lipid IVA(4-) + ADP <-> lipid A disaccharide + ATP  (intracellular)
   Genes: mlr8270 or MetaCyc_GJ9L_6556_MONOMER
   KEGG R04657

10. UDP-2,3-bis(3-hydroxytetradecanoyl)glucosamine:2,3-bis-(3-hydroxytetradecanoyl)-alpha-D-glucosaminyl-1-phosphate 2,3-bis(3-hydroxytetradecanoyl)-glucosaminyltransferase, EC 2.4.1.182
   H(+) + lipid A disaccharide + UDP <-> UDP-2,3-bis(3-hydroxytetradecanoyl)-D-glucosamine(2-) + lipid X(2-)  (intracellular)
   Genes: mll0630 or MetaCyc_GJ9L_511_MONOMER
   KEGG R04606

11. UDP-2,3-bis[(3R)-3-hydroxymyristoyl]-alpha-D-glucosamine 2,3-bis[(3R)-3-hydroxymyristoyl]-beta-D-glucosaminyl 1-phosphate phosphohydrolase, EC 3.6.1.54
   2 H(+) + lipid X(2-) + UMP(2-) <-> UDP-2,3-bis(3-hydroxytetradecanoyl)-D-glucosamine(2-) + H2O  (intracellular)
   KEGG R04549

12. (3R)-3-hydroxymyristoyl-[acyl-carrier protein]:UDP-3-O-[(3R)-3-hydroxymyristoyl]-alpha-D-glucosamine N-acetyltransferase, EC 2.3.1.191
   UDP-2,3-bis(3-hydroxytetradecanoyl)-D-glucosamine(2-) + holo-[acyl-carrier protein] <-> (3R)-3-Hydroxytetradecanoyl-[acyl-carrier protein] + UDP-3-O-[(3R)-3-hydroxytetradecanoyl]-D-glucosamine(1-)  (intracellular)
   Genes: mll0635
   KEGG R04550

13. (R)-3-Hydroxytetradecanoly-[acyl-carrier-protein]:UDP-N-acetyl-glucosamine 3-O-(3-hydroxytetradecanoyl)transferase, EC 2.3.1.129
   UDP-3-O-[(3R)-3-hydroxytetradecanoyl]-N-acetyl-alpha-D-glucosamine + holo-[acyl-carrier protein] <-> (3R)-3-Hydroxytetradecanoyl-[acyl-carrier protein] + UDP-N-acetyl-alpha-D-glucosamine(2-)  (intracellular)
   Genes: mll0633
   KEGG R04567

14. UDP-3-O-[(3R)-3-hydroxymyristoyl]-N-acetylglucosamine amidohydrolase, EC 3.5.1.108
   H2O + UDP-3-O-[(3R)-3-hydroxytetradecanoyl]-N-acetyl-alpha-D-glucosamine <-> UDP-3-O-[(3R)-3-hydroxytetradecanoyl]-D-glucosamine(1-) + acetate  (intracellular)
   Genes: mll1545 or MetaCyc_GJ9L_1228_MONOMER
   KEGG R04587

15. D-glycero-alpha-D-manno-heptose 7-phosphate aldose-ketose-isomerase, EC 5.3.1.28
   sedoheptulose 7-phosphate(2-) <-> D-glycero-alpha-D-manno-heptose 7-phosphate  (intracellular)
   Genes: mll2561
   KEGG R09769

16. D-glycero-beta-D-manno-heptose 1,7-bisphosphate 7-phosphohydrolase, EC 3.1.3.82
   D-glycero-beta-D-manno-heptose 1,7-bisphosphate + H2O <-> D-glycero-beta-D-manno-heptose 1-phosphate + phosphate  (intracellular)
   Genes: MetaCyc_GJ9L_1998_MONOMER
   KEGG R05647

17. ATP:D-glycero-beta-D-manno-heptose 1-phosphate adenylyltransferase, EC 2.7.7.70
   H(+) + D-glycero-beta-D-manno-heptose 1-phosphate + ATP <-> diphosphate(3-) + ADP-D-glycero-D-manno-heptose(2-)  (intracellular)
   Genes: mll2562 or MetaCyc_GJ9L_2000_MONOMER
   KEGG R05644

18. ADP-D-glycero-D-manno-heptose 6-epimerase, EC 5.1.3.20
   ADP-D-glycero-D-manno-heptose(2-) <-> ADP-L-glycero-beta-D-manno-heptose  (intracellular)
   Genes: mlr2565 or MetaCyc_GJ9L_2002_MONOMER
   KEGG R05176